A KEGG organism pathway
Organism: Trichogramma pretiosum (Eukaryotes > Animals > Insects > Hymenoptera)
The steps and any description are KEGG's general ones. This genome's genes are matched to them by orthology.

Reaction sequence 1 (genes listed for only part of it)
1) 4-Hydroxybenzoate + all-trans-Polyprenyl diphosphate => 4-Hydroxy-3-polyprenylbenzoate. all-trans-Polyprenyl diphosphate + 4-Hydroxybenzoate <=> 4-Hydroxy-3-polyprenylbenzoate + Diphosphate (R05000, EC 2.5.1.39). Catalysed by 4-hydroxybenzoate polyprenyltransferase: Coq2 (106650950).
2) 4-Hydroxy-3-polyprenylbenzoate => 3,4-Dihydroxy-5-polyprenylbenzoate. 4-Hydroxy-3-polyprenylbenzoate + 2 Reduced [2Fe-2S] ferredoxin + Oxygen + 2 H+ <=> 3,4-Dihydroxy-5-polyprenylbenzoate + 2 Oxidized [2Fe-2S] ferredoxin + H2O (R08770, EC 1.14.15.45). Catalysed by 4-hydroxy-3-polyprenylbenzoate 5-hydroxylase / 2-methoxy-6-polyprenylphenol 4-hydroxylase: Coq6 (106658097).
3) 3,4-Dihydroxy-5-polyprenylbenzoate => 3-Methoxy-4-hydroxy-5-polyprenylbenzoate. 3,4-Dihydroxy-5-polyprenylbenzoate + S-Adenosyl-L-methionine <=> 3-Methoxy-4-hydroxy-5-polyprenylbenzoate + S-Adenosyl-L-homocysteine (R08771, EC 2.1.1.114). Catalysed by polyprenyldihydroxybenzoate methyltransferase / 3-demethylubiquinol 3-O-methyltransferase: Coq3 (106649810).
4) 3-Methoxy-4-hydroxy-5-polyprenylbenzoate => 2-Polyprenyl-6-methoxyphenol. 3-Methoxy-4-hydroxy-5-polyprenylbenzoate <=> 2-Polyprenyl-6-methoxyphenol + CO2 (R08772, EC 4.1.1.130). Catalysed by 4-hydroxy-3-methoxy-5-polyprenylbenzoate decarboxylase: 106649008.
5) 2-Polyprenyl-6-methoxyphenol => 2-Methoxy-6-all-trans-polyprenyl-1,4-benzoquinol. 2-Polyprenyl-6-methoxyphenol + 2 Reduced [2Fe-2S] ferredoxin + Oxygen + 2 H+ <=> 2-Methoxy-6-all-trans-polyprenyl-1,4-benzoquinol + 2 Oxidized [2Fe-2S] ferredoxin + H2O (R13426, EC 1.14.15.46). Catalysed by 4-hydroxy-3-polyprenylbenzoate 5-hydroxylase / 2-methoxy-6-polyprenylphenol 4-hydroxylase: Coq6.
6) 2-Methoxy-6-all-trans-polyprenyl-1,4-benzoquinol => 5-Methoxy-2-methyl-3-(all-trans-polyprenyl)benzene-1,4-diol. S-Adenosyl-L-methionine + 2-Methoxy-6-all-trans-polyprenyl-1,4-benzoquinol <=> S-Adenosyl-L-homocysteine + 5-Methoxy-2-methyl-3-(all-trans-polyprenyl)benzene-1,4-diol (R09737, EC 2.1.1.201). Catalysed by 2-methoxy-6-polyprenyl-1,4-benzoquinol methylase: Coq5 (106648420).
7) 5-Methoxy-2-methyl-3-(all-trans-polyprenyl)benzene-1,4-diol => 2-Polyprenyl-3-methyl-6-methoxy-1,4-benzoquinone. Reaction R13456. No gene is listed for this step.
8) 2-Polyprenyl-3-methyl-6-methoxy-1,4-benzoquinone => 2-Polyprenyl-3-methyl-5-hydroxy-6-methoxy-1,4-benzoquinone. 2-Polyprenyl-3-methyl-6-methoxy-1,4-benzoquinone + NADH + Oxygen <=> 2-Polyprenyl-3-methyl-5-hydroxy-6-methoxy-1,4-benzoquinone + NAD+ + H2O (R13408, EC 1.14.13.253). Catalysed by 3-demethoxyubiquinone 3-hydroxylase (NADH): Coq7 (106660534).
9) 2-Polyprenyl-3-methyl-5-hydroxy-6-methoxy-1,4-benzoquinone => Ubiquinone. 2-Polyprenyl-3-methyl-5-hydroxy-6-methoxy-1,4-benzoquinone + S-Adenosyl-L-methionine <=> Ubiquinone + S-Adenosyl-L-homocysteine (R08781, EC 2.1.1.64). Catalysed by polyprenyldihydroxybenzoate methyltransferase / 3-demethylubiquinol 3-O-methyltransferase: Coq3.

Reaction sequence 2
1) IMP => N6-(1,2-Dicarboxyethyl)-AMP. GTP + IMP + L-Aspartate <=> GDP + Orthophosphate + N6-(1,2-Dicarboxyethyl)-AMP (R01135, EC 6.3.4.4). Catalysed by adenylosuccinate synthase: Adss (106650784).
2) N6-(1,2-Dicarboxyethyl)-AMP => AMP. N6-(1,2-Dicarboxyethyl)-AMP <=> Fumarate + AMP (R01083, EC 4.3.2.2). Catalysed by adenylosuccinate lyase: Adsl (106659154).
3) AMP => ADP. ATP + AMP <=> 2 ADP (R00127, EC 2.7.4.3). Catalysed by adenylate kinase: Ak1 (106657157), Ak2 (106658191); adenylate kinase: Ak6 (106654396); adenylate/nucleoside-diphosphate kinase: 111694540. Alternatively: Nucleoside triphosphate + AMP <=> NDP + ADP (R00333, EC 2.7.4.10). Catalysed by nucleoside-triphosphate--adenylate kinase: Ak3 (106654294), 106656322.
4) ADP => ATP. ATP + NDP <=> ADP + Nucleoside triphosphate (R00331, EC 2.7.4.6). Catalysed by nucleoside-diphosphate kinase: awd (106652460), nmdyn-D6 (106656614); adenylate/nucleoside-diphosphate kinase: 111694540.

Reaction sequence 3
1) UMP <=> UDP. ATP + UMP <=> ADP + UDP (R00158, EC 2.7.4.14). Catalysed by UMP-CMP kinase: Dak1 (106650952).
2) UDP <=> UTP. ATP + UDP <=> ADP + UTP (R00156, EC 2.7.4.6). Catalysed by nucleoside-diphosphate kinase: awd, nmdyn-D6; adenylate/nucleoside-diphosphate kinase: 111694540.
3) UTP => CTP. ATP + UTP + Ammonia <=> ADP + Orthophosphate + CTP (R00571, EC 6.3.4.2). Catalysed by CTP synthase: 106649463, 106651968. Alternatively: ATP + UTP + L-Glutamine + H2O <=> ADP + Orthophosphate + CTP + L-Glutamate (R00573, EC 6.3.4.2). Catalysed by CTP synthase: 106649463, 106651968.
4) CTP <=> CDP. ATP + CDP <=> ADP + CTP (R00570, EC 2.7.4.6). Catalysed by nucleoside-diphosphate kinase: awd, nmdyn-D6; adenylate/nucleoside-diphosphate kinase: 111694540.

Reaction sequence 4
1) Tetrahydrofolate => 5,10-Methylenetetrahydrofolate. 5,10-Methylenetetrahydrofolate + Glycine + H2O <=> Tetrahydrofolate + L-Serine (R00945, EC 2.1.2.1). Catalysed by glycine hydroxymethyltransferase: Shmt (106648210).
2) 5,10-Methylenetetrahydrofolate <=> 5,10-Methenyltetrahydrofolate. 5,10-Methylenetetrahydrofolate + NADP+ <=> 5,10-Methenyltetrahydrofolate + NADPH (R01220, EC 1.5.1.5). Catalysed by methylenetetrahydrofolate dehydrogenase (NADP+) / methenyltetrahydrofolate cyclohydrolase / formyltetrahydrofolate synthetase: pug (106656190). Alternatively: 5,10-Methylenetetrahydrofolate + NAD+ <=> 5,10-Methenyltetrahydrofolate + NADH (R01218, EC 1.5.1.15). Catalysed by methylenetetrahydrofolate dehydrogenase(NAD+) / 5,10-methenyltetrahydrofolate cyclohydrolase: Nmdmc (106657305).
3) 5,10-Methenyltetrahydrofolate <=> 10-Formyltetrahydrofolate. 5,10-Methenyltetrahydrofolate + H2O <=> 10-Formyltetrahydrofolate + H+ (R01655, EC 3.5.4.9). Catalysed by methylenetetrahydrofolate dehydrogenase (NADP+) / methenyltetrahydrofolate cyclohydrolase / formyltetrahydrofolate synthetase: pug; methylenetetrahydrofolate dehydrogenase(NAD+) / 5,10-methenyltetrahydrofolate cyclohydrolase: Nmdmc.
4) 10-Formyltetrahydrofolate => Tetrahydrofolate. Tetrahydrofolate + Formate + ATP <=> ADP + Orthophosphate + 10-Formyltetrahydrofolate (R00943, EC 6.3.4.3). Catalysed by methylenetetrahydrofolate dehydrogenase (NADP+) / methenyltetrahydrofolate cyclohydrolase / formyltetrahydrofolate synthetase: pug.

Reaction sequence 5
1) Pantothenate => D-4'-Phosphopantothenate. ATP + Pantothenate <=> ADP + D-4'-Phosphopantothenate (R03018, EC 2.7.1.33). Catalysed by type II pantothenate kinase: fbl (106650753).
2) D-4'-Phosphopantothenate => (R)-4'-Phosphopantothenoyl-L-cysteine. ATP + D-4'-Phosphopantothenate + L-Cysteine <=> AMP + Diphosphate + (R)-4'-Phosphopantothenoyl-L-cysteine (R04230, EC 6.3.2.51). Catalysed by phosphopantothenate---cysteine ligase (ATP): Ppcs (106655062).
3) (R)-4'-Phosphopantothenoyl-L-cysteine => Pantetheine 4'-phosphate. (R)-4'-Phosphopantothenoyl-L-cysteine <=> Pantetheine 4'-phosphate + CO2 (R03269, EC 4.1.1.36). Catalysed by phosphopantothenoylcysteine decarboxylase: Ppcdc (106656444).
4) Pantetheine 4'-phosphate => Dephospho-CoA. ATP + Pantetheine 4'-phosphate <=> Diphosphate + Dephospho-CoA (R03035, EC 2.7.7.3). Catalysed by phosphopantetheine adenylyltransferase / dephospho-CoA kinase: Ppat-Dpck (106654821).
5) Dephospho-CoA => CoA. ATP + Dephospho-CoA <=> ADP + CoA (R00130, EC 2.7.1.24). Catalysed by phosphopantetheine adenylyltransferase / dephospho-CoA kinase: Ppat-Dpck.

Reaction sequence 6
1) GTP => (8S)-3',8-Cyclo-7,8-dihydroguanosine 5'-triphosphate. GTP + S-Adenosyl-L-methionine + Reduced acceptor <=> (8S)-3',8-Cyclo-7,8-dihydroguanosine 5'-triphosphate + 5'-Deoxyadenosine + L-Methionine + Acceptor (R09394, EC 4.1.99.22). Catalysed by GTP 3',8-cyclase / cyclic pyranopterin monophosphate synthase: Mocs1 (106650465).
2) (8S)-3',8-Cyclo-7,8-dihydroguanosine 5'-triphosphate => Precursor Z. (8S)-3',8-Cyclo-7,8-dihydroguanosine 5'-triphosphate + H2O <=> Precursor Z + Diphosphate (R11372, EC 4.6.1.17). Catalysed by GTP 3',8-cyclase / cyclic pyranopterin monophosphate synthase: Mocs1.
3) Precursor Z => Molybdopterin. Precursor Z + 2 Thiocarboxy-[sulfur-carrier protein] <=> Molybdopterin + 2 Sulfur-carrier protein (R09395, EC 2.8.1.12). Catalysed by molybdopterin synthase catalytic subunit: Mocs2B (106658036).
4) Molybdopterin => Adenylated molybdopterin. ATP + Molybdopterin <=> Diphosphate + Adenylated molybdopterin (R09726, EC 2.7.7.75). Catalysed by gephyrin: cin (106654358).
5) Adenylated molybdopterin => Molybdoenzyme molybdenum cofactor. Adenylated molybdopterin + Molybdate <=> Molybdoenzyme molybdenum cofactor + AMP + H2O (R09735, EC 2.10.1.1). Catalysed by gephyrin: cin.

Reaction sequence 7
1) Octanoyl-[acp] => [Glycine cleavage system H]-N6-octanoyl-L-lysine. Octanoyl-[acp] + Glycine cleavage system H <=> [Glycine cleavage system H]-N6-octanoyl-L-lysine + Acyl-carrier protein (R12428, EC 2.3.1.181). Catalysed by lipoyl(octanoyl) transferase 2: Lipt2 (106659002).
2) [Glycine cleavage system H]-N6-octanoyl-L-lysine => Dihydrolipoylprotein. [Glycine cleavage system H]-N6-octanoyl-L-lysine + [Fe-S] cluster scaffold protein carrying a [4Fe-4S]2+ cluster + 2 S-Adenosyl-L-methionine + 2 Reduced [2Fe-2S] ferredoxin + 8 H+ <=> Dihydrolipoylprotein + [Fe-S] cluster scaffold protein + 2 Hydrogen sulfide + 4 Fe2+ + 2 L-Methionine + 2 5'-Deoxyadenosine + 2 Oxidized [2Fe-2S] ferredoxin (R12424, EC 2.8.1.8). Catalysed by lipoyl synthase: Las (106657728).
3) Dihydrolipoylprotein => Enzyme N6-(dihydrolipoyl)lysine. Dihydrolipoylprotein + Lipoyl-carrier protein E2 <=> Glycine cleavage system H + Enzyme N6-(dihydrolipoyl)lysine (R12432, EC 2.3.1.204). Catalysed by lipoyltransferase 1: Lipt1 (106650077).

Reaction sequence 8
1) L-Glutamate => gamma-L-Glutamyl-L-cysteine. ATP + L-Glutamate + L-Cysteine <=> ADP + Orthophosphate + gamma-L-Glutamyl-L-cysteine (R00894, EC 6.3.2.2). Catalysed by glutamate---cysteine ligase catalytic subunit: Gclc (106653954); glutamate---cysteine ligase regulatory subunit: Gclm (106655710).
2) gamma-L-Glutamyl-L-cysteine => Glutathione. ATP + gamma-L-Glutamyl-L-cysteine + Glycine <=> ADP + Orthophosphate + Glutathione (R00497, EC 6.3.2.3). Catalysed by glutathione synthase: 106648545.

Reaction sequence 9 (genes listed for only part of it)
1) L-Glutamate => L-Glutamyl-tRNA(Glu). tRNA(Glu) + L-Glutamate + ATP <=> L-Glutamyl-tRNA(Glu) + Diphosphate + AMP (R05578, EC 6.1.1.17). Catalysed by glutamyl-tRNA synthetase: GluRS-m (106654304); bifunctional glutamyl/prolyl-tRNA synthetase: GluProRS (106660155).
2) L-Glutamyl-tRNA(Glu) => (S)-4-Amino-5-oxopentanoate. Reaction R04109. No gene is listed for this step.
3) (S)-4-Amino-5-oxopentanoate => 5-Aminolevulinate. Reaction R02272. No gene is listed for this step.
4) 5-Aminolevulinate => Porphobilinogen. Reaction R00036. No gene is listed for this step.
5) Porphobilinogen => Hydroxymethylbilane. 4 Porphobilinogen + H2O <=> Hydroxymethylbilane + 4 Ammonia (R00084, EC 2.5.1.61). Catalysed by hydroxymethylbilane synthase: l(3)02640 (106649207).
6) Hydroxymethylbilane => Uroporphyrinogen III. Hydroxymethylbilane <=> Uroporphyrinogen III + H2O (R03165, EC 4.2.1.75). Catalysed by uroporphyrinogen-III synthase: Uros1 (106652192).
7) Uroporphyrinogen III => Coproporphyrinogen III. Uroporphyrinogen III <=> Coproporphyrinogen III + 4 CO2 (R03197, EC 4.1.1.37). Catalysed by uroporphyrinogen decarboxylase: Urod (106653617).
8) Coproporphyrinogen III => Protoporphyrinogen IX. Coproporphyrinogen III + Oxygen <=> Protoporphyrinogen IX + 2 CO2 + 2 H2O (R03220, EC 1.3.3.3). Catalysed by coproporphyrinogen III oxidase: Coprox (106651675).
9) Protoporphyrinogen IX => Protoporphyrin. Protoporphyrinogen IX + 3 Oxygen <=> Protoporphyrin + 3 Hydrogen peroxide (R03222, EC 1.3.3.4). Catalysed by protoporphyrinogen/coproporphyrinogen III oxidase: Ppox (106654471).
10) Protoporphyrin => Heme. Protoporphyrin + Fe2+ <=> Heme + 2 H+ (R00310, EC 4.98.1.1). Catalysed by protoporphyrin/coproporphyrin ferrochelatase: FeCH (106648056).

Reaction sequence 10 (genes listed for only part of it)
1) D-Glucose 1-phosphate => UDP-glucose. UTP + D-Glucose 1-phosphate <=> Diphosphate + UDP-glucose (R00289, EC 2.7.7.9). Catalysed by UTP--glucose-1-phosphate uridylyltransferase: UGP (106654440).
2) UDP-glucose => UDP-glucuronate. UDP-glucose + H2O + 2 NAD+ <=> UDP-glucuronate + 2 NADH + 2 H+ (R00286, EC 1.1.1.22). Catalysed by UDPglucose 6-dehydrogenase: sgl (106648511).
3) UDP-glucuronate => beta-D-Glucuronoside. UDP-glucuronate + ROH <=> UDP + beta-D-Glucuronoside (R01383, EC 2.4.1.17). Catalysed by glucuronosyltransferase: 106648145, 106648802, 106650341, 106650423, 106650524, 106652793, 106652794, 106653090, 106653451, 106654508, 106658741, 106658781, 106659403, 106659406, 106659407, 106659842.
4) beta-D-Glucuronoside => D-Glucuronate. H2O + beta-D-Glucuronoside <=> D-Glucuronate + Alcohol (R01478, EC 3.2.1.31). Catalysed by beta-glucuronidase: 106656449, 106656451.
5) D-Glucuronate => L-Gulonate. L-Gulonate + NADP+ <=> D-Glucuronate + NADPH + H+ (R01481, EC 1.1.1.2). Catalysed by alcohol dehydrogenase (NADP+): 106648890, 106649902, 106652242, 106652249, 106652259, 106652353, 106653845, 106655979, 106658142.
6) L-Gulonate => L-Gulono-1,4-lactone. L-Gulono-1,4-lactone + H2O <=> L-Gulonate (R02933, EC 3.1.1.17). Catalysed by gluconolactonase: 106650502.
7) L-Gulono-1,4-lactone => Ascorbate. Reaction R03184 then R00647 or R10053. No gene is listed for this step.

Reaction sequence 11
1) L-Glutamine => Carbamoyl phosphate. 2 ATP + L-Glutamine + HCO3- + H2O <=> 2 ADP + Orthophosphate + L-Glutamate + Carbamoyl phosphate (R00575, EC 6.3.5.5). Catalysed by carbamoyl-phosphate synthase / aspartate carbamoyltransferase / dihydroorotase: rudimentary (106658586).
2) Carbamoyl phosphate => N-Carbamoyl-L-aspartate. Carbamoyl phosphate + L-Aspartate <=> Orthophosphate + N-Carbamoyl-L-aspartate (R01397, EC 2.1.3.2). Catalysed by carbamoyl-phosphate synthase / aspartate carbamoyltransferase / dihydroorotase: rudimentary.
3) N-Carbamoyl-L-aspartate => (S)-Dihydroorotate. (S)-Dihydroorotate + H2O <=> N-Carbamoyl-L-aspartate (R01993, EC 3.5.2.3). Catalysed by carbamoyl-phosphate synthase / aspartate carbamoyltransferase / dihydroorotase: rudimentary.
4) (S)-Dihydroorotate => Orotate. (S)-Dihydroorotate + Quinone <=> Orotate + Hydroquinone (R01868, EC 1.3.5.2). Catalysed by dihydroorotate dehydrogenase: Dhod (106658449).
5) Orotate + 5-Phospho-alpha-D-ribose 1-diphosphate => Orotidine 5'-phosphate. Orotidine 5'-phosphate + Diphosphate <=> Orotate + 5-Phospho-alpha-D-ribose 1-diphosphate (R01870, EC 2.4.2.10). Catalysed by uridine monophosphate synthetase: r-l (106648197).
6) Orotidine 5'-phosphate => UMP. Orotidine 5'-phosphate <=> UMP + CO2 (R00965, EC 4.1.1.23). Catalysed by uridine monophosphate synthetase: r-l.

Reaction sequence 12 (genes listed for only part of it)
1) L-Glutamyl-tRNA(Glu) => (S)-4-Amino-5-oxopentanoate. Reaction R04109. No gene is listed for this step.
2) (S)-4-Amino-5-oxopentanoate => 5-Aminolevulinate. Reaction R02272. No gene is listed for this step.
3) 5-Aminolevulinate => Porphobilinogen. Reaction R00036. No gene is listed for this step.
4) Porphobilinogen => Hydroxymethylbilane. Reaction R00084 (l(3)02640), as in step 5 of reaction sequence 9.
5) Hydroxymethylbilane => Uroporphyrinogen III. Reaction R03165 (Uros1), as in step 6 of reaction sequence 9.
6) Uroporphyrinogen III => Coproporphyrinogen III. Reaction R03197 (Urod), as in step 7 of reaction sequence 9.
7) Coproporphyrinogen III => Coproporphyrin III. Coproporphyrinogen III + 3 Oxygen <=> Coproporphyrin III + 3 Hydrogen peroxide (R04178, EC 1.3.3.15). Catalysed by protoporphyrinogen/coproporphyrinogen III oxidase: Ppox.
8) Coproporphyrin III => Fe-coproporphyrin III. Fe-coproporphyrin III + 2 H+ <=> Coproporphyrin III + Fe2+ (R11329, EC 4.99.1.9). Catalysed by protoporphyrin/coproporphyrin ferrochelatase: FeCH.
9) Fe-coproporphyrin III => Heme. Reaction R11522. No gene is listed for this step.

Reaction sequence 13
1) Octanoyl-[acp] => [Lipoyl-carrier protein E2]-N6-octanoyl-L-lysine. Octanoyl-[acp] + Lipoyl-carrier protein E2 <=> [Lipoyl-carrier protein E2]-N6-octanoyl-L-lysine + Acyl-carrier protein (R12427, EC 2.3.1.181). Catalysed by lipoyltransferase 1: Lipt1.
2) [Lipoyl-carrier protein E2]-N6-octanoyl-L-lysine => Enzyme N6-(dihydrolipoyl)lysine. [Lipoyl-carrier protein E2]-N6-octanoyl-L-lysine + [Fe-S] cluster scaffold protein carrying a [4Fe-4S]2+ cluster + 2 S-Adenosyl-L-methionine + 2 Reduced [2Fe-2S] ferredoxin + 8 H+ <=> Enzyme N6-(dihydrolipoyl)lysine + [Fe-S] cluster scaffold protein + 2 Hydrogen sulfide + 4 Fe2+ + 2 L-Methionine + 2 5'-Deoxyadenosine + 2 Oxidized [2Fe-2S] ferredoxin (R12423, EC 2.8.1.8). Catalysed by lipoyl synthase: Las.
3) From the substrate of step 1: Octanoyl-[acp] => [Glycine cleavage system H]-N6-octanoyl-L-lysine. Reaction R12428 (Lipt2), as in step 1 of reaction sequence 7.
4) [Glycine cleavage system H]-N6-octanoyl-L-lysine => Dihydrolipoylprotein. Reaction R12424 (Las), as in step 2 of reaction sequence 7.

Further reactions
  Malonyl-[acp] methyl ester => 3-Ketoglutaryl-[acp] methyl ester. Malonyl-[acp] methyl ester + Malonyl-[acyl-carrier protein] <=> 3-Ketoglutaryl-[acp] methyl ester + CO2 + Acyl-carrier protein (R10115, EC 2.3.1.179). Catalysed by 3-oxoacyl-[acyl-carrier-protein] synthase II: 106649894.
  Glutaryl-[acp] methyl ester => 3-Ketopimeloyl-[acp] methyl ester. Glutaryl-[acp] methyl ester + Malonyl-[acyl-carrier protein] <=> 3-Ketopimeloyl-[acp] methyl ester + CO2 + Acyl-carrier protein (R10119, EC 2.3.1.179). Catalysed by 3-oxoacyl-[acyl-carrier-protein] synthase II: 106649894.
  Riboflavin => FMN. ATP + Riboflavin <=> ADP + FMN (R00549, EC 2.7.1.26). Catalysed by riboflavin kinase: Rfk (106652879).
  FMN => FAD. ATP + FMN <=> Diphosphate + FAD (R00161, EC 2.7.7.2). Catalysed by FAD synthetase: 106648339, 106659073.
  5-Methoxy-2-methyl-3-(all-trans-polyprenyl)benzene-1,4-diol => 3-Demethylubiquinol. 5-Methoxy-2-methyl-3-(all-trans-polyprenyl)benzene-1,4-diol + Reduced acceptor + Oxygen <=> 3-Demethylubiquinol + Acceptor + H2O (R12067, EC 1.14.99.60). Catalysed by 3-demethoxyubiquinol 3-hydroxylase: Coq7.
  Cob(II)yrinate a,c diamide => Adenosyl cobyrinate a,c diamide. 2 ATP + 2 Cob(II)yrinate a,c diamide + [Reduced NADPH---hemoprotein reductase] <=> 2 Triphosphate + 2 Adenosyl cobyrinate a,c diamide + [Oxidized NADPH---hemoprotein reductase] (R12184, EC 2.5.1.17). Catalysed by cob(I)alamin adenosyltransferase: 106655722.
  L-Tryptophan => L-Formylkynurenine. L-Tryptophan + Oxygen <=> L-Formylkynurenine (R00678, EC 1.13.11.11). Catalysed by tryptophan 2,3-dioxygenase: vermilion (106659360).
  L-Formylkynurenine => L-Kynurenine. L-Formylkynurenine + H2O <=> Formate + L-Kynurenine (R01959, EC 3.5.1.9). Catalysed by arylformamidase: 106649400, 106649454.
  L-Kynurenine => 3-Hydroxy-L-kynurenine. L-Kynurenine + Oxygen + NADPH + H+ <=> 3-Hydroxy-L-kynurenine + NADP+ + H2O (R01960, EC 1.14.13.9). Catalysed by kynurenine 3-monooxygenase: cn (106654108).
  Deamino-NAD+ => NAD+. ATP + Deamino-NAD+ + L-Glutamine + H2O <=> AMP + Diphosphate + NAD+ + L-Glutamate (R00257, EC 6.3.5.1). Catalysed by NAD+ synthase (glutamine-hydrolysing): Nadsyn (106654168).
  D-Fructose 6-phosphate => D-Mannose 6-phosphate. D-Mannose 6-phosphate <=> D-Fructose 6-phosphate (R00772, EC 5.3.1.8). Catalysed by mannose-6-phosphate isomerase: Mpi (106656530).
  D-Mannose 6-phosphate <=> D-Mannose 1-phosphate (R01818, EC 5.4.2.8). Catalysed by phosphomannomutase: Pmm2 (106657702).
  D-Mannose 1-phosphate => GDP-mannose. GTP + D-Mannose 1-phosphate <=> Diphosphate + GDP-mannose (R00885, EC 2.7.7.13). Catalysed by mannose-1-phosphate guanylyltransferase: Gmppb (106651867), Gmppa (106654620).
  Glycine => 5-Aminolevulinate. Succinyl-CoA + Glycine <=> 5-Aminolevulinate + CoA + CO2 (R00830, EC 2.3.1.37). Catalysed by 5-aminolevulinate synthase: Alas (106652236).
  Dihydropteroate => Dihydrofolate. ATP + Dihydropteroate + L-Glutamate <=> ADP + Orthophosphate + Dihydrofolate (R02237, EC 6.3.2.17). Catalysed by folylpolyglutamate synthase: Fpgs1 (106656195).
  Dihydrofolate <=> Tetrahydrofolate. Tetrahydrofolate + NAD+ <=> Dihydrofolate + NADH + H+ (R00936, EC 1.5.1.3). Catalysed by dihydrofolate reductase: Dhfr (106660386).
  Dihydrofolate <=> Tetrahydrofolate. Tetrahydrofolate + NADP+ <=> Dihydrofolate + NADPH + H+ (R00939, EC 1.5.1.3). Catalysed by dihydrofolate reductase: Dhfr.
  2-Oxo-3-hydroxy-4-phosphobutanoate <=> O-Phospho-4-hydroxy-L-threonine. O-Phospho-4-hydroxy-L-threonine + 2-Oxoglutarate <=> 2-Oxo-3-hydroxy-4-phosphobutanoate + L-Glutamate (R05085, EC 2.6.1.52). Catalysed by phosphoserine aminotransferase: 106649169.
  Pyridoxine phosphate => Pyridoxal phosphate. Pyridoxine phosphate + Oxygen <=> Hydrogen peroxide + Pyridoxal phosphate (R00278, EC 1.4.3.5). Catalysed by pyridoxamine 5'-phosphate oxidase: 106651485, 106653500.
  Thiamin monophosphate => Thiamine. Thiamin monophosphate + H2O <=> Thiamine + Orthophosphate (R02135, EC 3.1.3.1). Catalysed by alkaline phosphatase: 106649868, Alp12 (106659116).
  Thiamine => Thiamin diphosphate. ATP + Thiamine <=> AMP + Thiamin diphosphate (R00619, EC 2.7.6.2). Catalysed by thiamine pyrophosphokinase: 106648295.
  L-Valine <=> 3-Methyl-2-oxobutanoic acid. L-Valine + 2-Oxoglutarate <=> 3-Methyl-2-oxobutanoic acid + L-Glutamate (R01214, EC 2.6.1.42). Catalysed by branched-chain amino acid aminotransferase: Bcat (106650611).
  3-Aminopropanal => beta-Alanine. 3-Aminopropanal + NAD+ + H2O <=> beta-Alanine + NADH + H+ (R00904, EC 1.2.1.3). Catalysed by aldehyde dehydrogenase (NAD+): Aldh (106650943), 106656268, 106656269.
  7,8-Dihydroneopterin 3'-triphosphate => 7,8-Dihydroneopterin. 7,8-Dihydroneopterin 3'-triphosphate + 3 H2O <=> 7,8-Dihydroneopterin + 3 Orthophosphate (R04620, EC 3.1.3.1). Catalysed by alkaline phosphatase: 106649868, Alp12.
  Phylloquinol => Vitamin K1 epoxide. Gla protein + Vitamin K1 epoxide + H2O <=> Gla protein precursor + Phylloquinol + CO2 + Oxygen (R05144, EC 4.1.1.90). Catalysed by vitamin K-dependent gamma-carboxylase: GC (106650633).
  Vitamin K1 epoxide => Phylloquinone. Phylloquinone + Oxidized dithiothreitol + H2O <=> Vitamin K1 epoxide + Dithiothreitol (R03511, EC 1.17.4.4). Catalysed by vitamin-K-epoxide reductase (warfarin-sensitive): Vkor (106654656).
  Heme => Heme O. Heme + H2O + trans,trans-Farnesyl diphosphate <=> Heme O + Diphosphate (R07411, EC 2.5.1.141). Catalysed by heme o synthase: Cox10 (106655745).
  Heme O => Heme A. Heme O + H2O + 2 Acceptor <=> Heme A + 2 Reduced acceptor (R07412, EC 1.17.99.9). Catalysed by heme a synthase: 106652768.
  GTP => 7,8-Dihydroneopterin 3'-triphosphate. GTP + H2O <=> 7,8-Dihydroneopterin 3'-triphosphate + Formate (R00424, EC 3.5.4.16). Catalysed by GTP cyclohydrolase IA: Pu (106654179).
  7,8-Dihydroneopterin 3'-triphosphate => 6-Pyruvoyltetrahydropterin. 7,8-Dihydroneopterin 3'-triphosphate <=> 6-Pyruvoyltetrahydropterin + Triphosphate (R04286, EC 4.2.3.12). Catalysed by 6-pyruvoyltetrahydropterin/6-carboxytetrahydropterin synthase: purple (106658675).
  6-Pyruvoyltetrahydropterin => Tetrahydrobiopterin. Tetrahydrobiopterin + 2 NADP+ <=> 6-Pyruvoyltetrahydropterin + 2 NADPH + 2 H+ (R08208, EC 1.1.1.153). Catalysed by sepiapterin reductase: 106652470, Sptr (106652649).
  Menaquinol => 2,3-Epoxymenaquinone. 2,3-Epoxymenaquinone + Gla protein + H2O <=> Menaquinol + Gla protein precursor + CO2 + Oxygen (R09991, EC 4.1.1.90). Catalysed by vitamin K-dependent gamma-carboxylase: GC.
  2,3-Epoxymenaquinone => Menaquinone. 2,3-Epoxymenaquinone + Dithiothreitol <=> Menaquinone + Oxidized dithiothreitol + H2O (R09992, EC 1.17.4.4). Catalysed by vitamin-K-epoxide reductase (warfarin-sensitive): Vkor.
  NAD+ => NADP+. ATP + NAD+ <=> ADP + NADP+ (R00104, EC 2.7.1.23). Catalysed by NAD+ kinase: Nadk2 (106658346), 106659144.
  Dihydrofolate <=> Folate. Dihydrofolate + NAD+ <=> Folate + NADH + H+ (R02235, EC 1.5.1.3). Catalysed by dihydrofolate reductase: Dhfr.
  Folate => Tetrahydrofolate. Tetrahydrofolate + 2 NAD+ <=> Folate + 2 NADH + 2 H+ (R00937, EC 1.5.1.3). Catalysed by dihydrofolate reductase: Dhfr.
  Tetrahydrofolate <=> THF-L-glutamate. ATP + Tetrahydrofolate + L-Glutamate <=> ADP + Orthophosphate + THF-L-glutamate (R00942, EC 6.3.2.17). Catalysed by folylpolyglutamate synthase: Fpgs1.
  Folate => Tetrahydrofolate. Tetrahydrofolate + 2 NADP+ <=> Folate + 2 NADPH + 2 H+ (R00940, EC 1.5.1.3). Catalysed by dihydrofolate reductase: Dhfr.
  Dihydrofolate <=> Folate. Dihydrofolate + NADP+ <=> Folate + NADPH + H+ (R02236, EC 1.5.1.3). Catalysed by dihydrofolate reductase: Dhfr.
  Enzyme N6-(dihydrolipoyl)lysine <=> Enzyme N6-(lipoyl)lysine. Enzyme N6-(dihydrolipoyl)lysine + NAD+ <=> Enzyme N6-(lipoyl)lysine + NADH + H+ (R07618, EC 1.8.1.4). Catalysed by dihydrolipoyl dehydrogenase: 106652612.
  Pyridoxal <=> Pyridoxal phosphate. ATP + Pyridoxal <=> ADP + Pyridoxal phosphate (R00174, EC 2.7.1.35). Catalysed by pyridoxine kinase: Pdxk (106660474).
  L-Methionine => S-Adenosyl-L-methionine. Orthophosphate + Diphosphate + S-Adenosyl-L-methionine <=> ATP + L-Methionine + H2O (R00177, EC 2.5.1.6). Catalysed by S-adenosylmethionine synthetase: Sam-S (106651920).
  Nicotinate => Nicotinate D-ribonucleotide. Nicotinate D-ribonucleotide + Diphosphate + ADP + Orthophosphate <=> Nicotinate + 5-Phospho-alpha-D-ribose 1-diphosphate + ATP + H2O + H+ (R01724, EC 6.3.4.21). Catalysed by nicotinate phosphoribosyltransferase: 106651827, 106651924.
  Cob(I)alamin => Cobamide coenzyme. ATP + Cob(I)alamin <=> Triphosphate + Cobamide coenzyme (R01492, EC 2.5.1.17). Catalysed by cob(I)alamin adenosyltransferase: 106655722.
  Pyridoxine <=> Pyridoxine phosphate. ATP + Pyridoxine <=> ADP + Pyridoxine phosphate (R01909, EC 2.7.1.35). Catalysed by pyridoxine kinase: Pdxk.
  Retinol <=> Retinal. Retinol + NAD+ <=> Retinal + NADH + H+ (R02124, EC 1.1.1.105). Catalysed by all-trans-retinol dehydrogenase (NAD+): 106658724, 106659031.
  3-(4-Hydroxyphenyl)pyruvate => Homogentisate. 3-(4-Hydroxyphenyl)pyruvate + Oxygen <=> Homogentisate + CO2 (R02521, EC 1.13.11.27). Catalysed by 4-hydroxyphenylpyruvate dioxygenase: Hpd (106656412).
  L-Cysteine => [Enzyme]-S-sulfanylcysteine. [Enzyme]-cysteine + L-Cysteine <=> [Enzyme]-S-sulfanylcysteine + L-Alanine (R07460, EC 2.8.1.7). Catalysed by cysteine desulfurase: Nfs1 (106654697).
  Retinol <=> Retinal. Retinol + NADP+ <=> Retinal + NADPH + H+ (R08379, EC 1.1.1.300). Catalysed by retinol dehydrogenase 12: 106648528, 106648529, 106659052.
  7,8-Dihydrobiopterin => Tetrahydrobiopterin. Tetrahydrobiopterin + NADP+ <=> 7,8-Dihydrobiopterin + NADPH + H+ (R11765, EC 1.5.1.3). Catalysed by dihydrofolate reductase: Dhfr.
  THF-polyglutamate <=> THF-polyglutamate. ATP + THF-polyglutamate(n) + L-Glutamate <=> ADP + Orthophosphate + THF-polyglutamate(n+1) (R04241, EC 6.3.2.17). Catalysed by folylpolyglutamate synthase: Fpgs1.
  THF-polyglutamate => Tetrahydrofolate. THF-polyglutamate + (n-1) H2O <=> Tetrahydrofolate + (n-1) L-Glutamate (R04242, EC 3.4.19.9). Catalysed by gamma-glutamyl hydrolase: 106650503.

Name of this pathway: Biosynthesis of cofactors - Trichogramma pretiosum
KEGG pathway tpre01240
Class: Pathway map

Modules complete in this genome
  Ubiquinone biosynthesis, eukaryotes, 4-hydroxybenzoate + polyprenyl-PP => ubiquinone (M00128)
  Adenine ribonucleotide biosynthesis, IMP => ADP,ATP (M00049)
  Pyrimidine ribonucleotide biosynthesis, UMP => UDP/UTP,CDP/CTP (M00052)
  C1-unit interconversion, eukaryotes (M00141)
  Glutathione biosynthesis, glutamate => glutathione (M00118)
  Coenzyme A biosynthesis, pantothenate => CoA (M00120)
  Tetrahydrobiopterin biosynthesis, GTP => BH4 (M00842)
  Lipoic acid biosynthesis, eukaryotes, octanoyl-ACP => dihydrolipoyl-H (M00882)
  Lipoic acid biosynthesis, animals and bacteria, octanoyl-ACP => dihydrolipoyl-H => dihydrolipoyl-E2 (M00883)
  Molybdenum cofactor biosynthesis, GTP => molybdenum cofactor (M00880)
